A KEGG organism pathway
Organism: Mycobacterium branderi (Prokaryotes > Bacteria > Actinomycetota > Mycobacterium) (part 1 of 9)
The steps and any description are KEGG's general ones. This genome's genes are matched to them by orthology.

Reaction sequence 1:
Step 1: Acetyl-[acyl-carrier protein] + Malonyl-[acyl-carrier protein] <=> Acetoacetyl-[acp]. Acetyl-[acyl-carrier protein] + Malonyl-[acyl-carrier protein] <=> Acetoacetyl-[acp] + CO2 + Acyl-carrier protein (R04355, EC 2.3.1.-). Catalysed by fatty acid synthase, bacteria type: fas (MBRA_32960).
Step 2: Acetoacetyl-[acp] <=> (3R)-3-Hydroxybutanoyl-[acyl-carrier protein]. (3R)-3-Hydroxybutanoyl-[acyl-carrier protein] + NADP+ <=> Acetoacetyl-[acp] + NADPH + H+ (R04533, EC 1.1.1.100, 2.3.1.-). Catalysed by 3-oxoacyl-[acyl-carrier protein] reductase: MBRA_02430, fabG4 (MBRA_12300), MBRA_20110, MBRA_23420, MBRA_23570, fabG2 (MBRA_31430), MBRA_31600, fabG_5 (MBRA_50670), MBRA_57450, MBRA_57500; fatty acid synthase, bacteria type: fas.
Step 3: (3R)-3-Hydroxybutanoyl-[acyl-carrier protein] <=> But-2-enoyl-[acyl-carrier protein]. (3R)-3-Hydroxybutanoyl-[acyl-carrier protein] <=> But-2-enoyl-[acyl-carrier protein] + H2O (R04428, EC 2.3.1.-). Catalysed by fatty acid synthase, bacteria type: fas.
Step 4: But-2-enoyl-[acyl-carrier protein] <=> Butyryl-[acp]. Butyryl-[acp] + NAD+ <=> But-2-enoyl-[acyl-carrier protein] + NADH + H+ (R04429, EC 1.3.1.9, 2.3.1.-). Catalysed by enoyl-[acyl-carrier protein] reductase II: MBRA_50490; fatty acid synthase, bacteria type: fas.
Step 5: Butyryl-[acp] + Malonyl-[acyl-carrier protein] <=> 3-Oxohexanoyl-[acp]. Butyryl-[acp] + Malonyl-[acyl-carrier protein] <=> 3-Oxohexanoyl-[acp] + CO2 + Acyl-carrier protein (R04952, EC 2.3.1.-). Catalysed by fatty acid synthase, bacteria type: fas.
Step 6: 3-Oxohexanoyl-[acp] <=> (3R)-3-Hydroxyhexanoyl-[acyl-carrier protein]. (3R)-3-Hydroxyhexanoyl-[acyl-carrier protein] + NADP+ <=> 3-Oxohexanoyl-[acp] + NADPH + H+ (R04953, EC 1.1.1.100, 2.3.1.-). Catalysed by 3-oxoacyl-[acyl-carrier protein] reductase: MBRA_02430, fabG4, MBRA_20110, MBRA_23420, MBRA_23570, fabG2, MBRA_31600, fabG_5, MBRA_57450, MBRA_57500; fatty acid synthase, bacteria type: fas.
Step 7: (3R)-3-Hydroxyhexanoyl-[acyl-carrier protein] <=> trans-Hex-2-enoyl-[acp]. (3R)-3-Hydroxyhexanoyl-[acyl-carrier protein] <=> trans-Hex-2-enoyl-[acp] + H2O (R04954, EC 2.3.1.-). Catalysed by fatty acid synthase, bacteria type: fas.
Step 8: trans-Hex-2-enoyl-[acp] <=> Hexanoyl-[acp]. Hexanoyl-[acp] + NAD+ <=> trans-Hex-2-enoyl-[acp] + NADH + H+ (R04955, EC 1.3.1.9, 2.3.1.-). Catalysed by enoyl-[acyl-carrier protein] reductase II: MBRA_50490; fatty acid synthase, bacteria type: fas.
Step 9: Hexanoyl-[acp] + Malonyl-[acyl-carrier protein] <=> 3-Oxooctanoyl-[acp]. Hexanoyl-[acp] + Malonyl-[acyl-carrier protein] <=> 3-Oxooctanoyl-[acp] + CO2 + Acyl-carrier protein (R04957, EC 2.3.1.-). Catalysed by fatty acid synthase, bacteria type: fas.
Step 10: 3-Oxooctanoyl-[acp] <=> (3R)-3-Hydroxyoctanoyl-[acyl-carrier protein]. (3R)-3-Hydroxyoctanoyl-[acyl-carrier protein] + NADP+ <=> 3-Oxooctanoyl-[acp] + NADPH + H+ (R04536, EC 1.1.1.100, 2.3.1.-). Catalysed by 3-oxoacyl-[acyl-carrier protein] reductase: MBRA_02430, fabG4, MBRA_20110, MBRA_23420, MBRA_23570, fabG2, MBRA_31600, fabG_5, MBRA_57450, MBRA_57500; fatty acid synthase, bacteria type: fas.
Step 11: (3R)-3-Hydroxyoctanoyl-[acyl-carrier protein] <=> trans-Oct-2-enoyl-[acp]. (3R)-3-Hydroxyoctanoyl-[acyl-carrier protein] <=> trans-Oct-2-enoyl-[acp] + H2O (R04537, EC 2.3.1.-). Catalysed by fatty acid synthase, bacteria type: fas.
Step 12: trans-Oct-2-enoyl-[acp] <=> Octanoyl-[acp]. Octanoyl-[acp] + NAD+ <=> trans-Oct-2-enoyl-[acp] + NADH + H+ (R04958, EC 1.3.1.9, 2.3.1.-). Catalysed by enoyl-[acyl-carrier protein] reductase II: MBRA_50490; fatty acid synthase, bacteria type: fas.
Step 13: Octanoyl-[acp] + Malonyl-[acyl-carrier protein] <=> 3-Oxodecanoyl-[acp]. Octanoyl-[acp] + Malonyl-[acyl-carrier protein] <=> 3-Oxodecanoyl-[acp] + CO2 + Acyl-carrier protein (R04960, EC 2.3.1.-). Catalysed by fatty acid synthase, bacteria type: fas.
Step 14: 3-Oxodecanoyl-[acp] <=> (3R)-3-Hydroxydecanoyl-[acyl-carrier protein]. (3R)-3-Hydroxydecanoyl-[acyl-carrier protein] + NADP+ <=> 3-Oxodecanoyl-[acp] + NADPH (R04534, EC 1.1.1.100, 2.3.1.-). Catalysed by 3-oxoacyl-[acyl-carrier protein] reductase: MBRA_02430, fabG4, MBRA_20110, MBRA_23420, MBRA_23570, fabG2, MBRA_31600, fabG_5, MBRA_57450, MBRA_57500; fatty acid synthase, bacteria type: fas.
Step 15: (3R)-3-Hydroxydecanoyl-[acyl-carrier protein] <=> trans-Dec-2-enoyl-[acp]. (3R)-3-Hydroxydecanoyl-[acyl-carrier protein] <=> trans-Dec-2-enoyl-[acp] + H2O (R04535, EC 2.3.1.-). Catalysed by fatty acid synthase, bacteria type: fas.
Step 16: trans-Dec-2-enoyl-[acp] <=> Decanoyl-[acp]. Decanoyl-[acp] + NAD+ <=> trans-Dec-2-enoyl-[acp] + NADH + H+ (R04961, EC 1.3.1.9, 2.3.1.-). Catalysed by enoyl-[acyl-carrier protein] reductase II: MBRA_50490; fatty acid synthase, bacteria type: fas.
Step 17: Decanoyl-[acp] + Malonyl-[acyl-carrier protein] <=> 3-Oxododecanoyl-[acp]. Decanoyl-[acp] + Malonyl-[acyl-carrier protein] <=> 3-Oxododecanoyl-[acp] + CO2 + Acyl-carrier protein (R04963, EC 2.3.1.-). Catalysed by fatty acid synthase, bacteria type: fas.
Step 18: 3-Oxododecanoyl-[acp] <=> (3R)-3-Hydroxydodecanoyl-[acyl-carrier protein]. (3R)-3-Hydroxydodecanoyl-[acyl-carrier protein] + NADP+ <=> 3-Oxododecanoyl-[acp] + NADPH + H+ (R04964, EC 1.1.1.100, 2.3.1.-). Catalysed by 3-oxoacyl-[acyl-carrier protein] reductase: MBRA_02430, fabG4, MBRA_20110, MBRA_23420, MBRA_23570, fabG2, MBRA_31600, fabG_5, MBRA_57450, MBRA_57500; fatty acid synthase, bacteria type: fas.
Step 19: (3R)-3-Hydroxydodecanoyl-[acyl-carrier protein] <=> trans-Dodec-2-enoyl-[acp]. (3R)-3-Hydroxydodecanoyl-[acyl-carrier protein] <=> trans-Dodec-2-enoyl-[acp] + H2O (R04965, EC 2.3.1.-). Catalysed by fatty acid synthase, bacteria type: fas.
Step 20: trans-Dodec-2-enoyl-[acp] <=> Dodecanoyl-[acyl-carrier protein]. Dodecanoyl-[acyl-carrier protein] + NAD+ <=> trans-Dodec-2-enoyl-[acp] + NADH + H+ (R04724, EC 1.3.1.9, 2.3.1.-). Catalysed by enoyl-[acyl-carrier protein] reductase II: MBRA_50490; fatty acid synthase, bacteria type: fas.
Step 21: Dodecanoyl-[acyl-carrier protein] + Malonyl-[acyl-carrier protein] <=> 3-Oxotetradecanoyl-[acp]. Dodecanoyl-[acyl-carrier protein] + Malonyl-[acyl-carrier protein] <=> 3-Oxotetradecanoyl-[acp] + CO2 + Acyl-carrier protein (R04726, EC 2.3.1.-). Catalysed by fatty acid synthase, bacteria type: fas.
Step 22: 3-Oxotetradecanoyl-[acp] <=> (3R)-3-Hydroxytetradecanoyl-[acyl-carrier protein]. (3R)-3-Hydroxytetradecanoyl-[acyl-carrier protein] + NADP+ <=> 3-Oxotetradecanoyl-[acp] + NADPH + H+ (R04566, EC 1.1.1.100, 2.3.1.-). Catalysed by 3-oxoacyl-[acyl-carrier protein] reductase: MBRA_02430, fabG4, MBRA_20110, MBRA_23420, MBRA_23570, fabG2, MBRA_31600, fabG_5, MBRA_57450, MBRA_57500; fatty acid synthase, bacteria type: fas.
Step 23: (3R)-3-Hydroxytetradecanoyl-[acyl-carrier protein] <=> trans-Tetradec-2-enoyl-[acp]. (3R)-3-Hydroxytetradecanoyl-[acyl-carrier protein] <=> trans-Tetradec-2-enoyl-[acp] + H2O (R04568, EC 2.3.1.-). Catalysed by fatty acid synthase, bacteria type: fas.
Step 24: trans-Tetradec-2-enoyl-[acp] <=> Tetradecanoyl-[acp]. Tetradecanoyl-[acp] + NAD+ <=> trans-Tetradec-2-enoyl-[acp] + NADH + H+ (R04966, EC 1.3.1.9, 2.3.1.-). Catalysed by enoyl-[acyl-carrier protein] reductase II: MBRA_50490; fatty acid synthase, bacteria type: fas.
Step 25: Tetradecanoyl-[acp] + Malonyl-[acyl-carrier protein] <=> 3-Oxohexadecanoyl-[acp]. Tetradecanoyl-[acp] + Malonyl-[acyl-carrier protein] <=> 3-Oxohexadecanoyl-[acp] + CO2 + Acyl-carrier protein (R04968, EC 2.3.1.-). Catalysed by fatty acid synthase, bacteria type: fas.
Step 26: 3-Oxohexadecanoyl-[acp] <=> (3R)-3-Hydroxypalmitoyl-[acyl-carrier protein]. (3R)-3-Hydroxypalmitoyl-[acyl-carrier protein] + NADP+ <=> 3-Oxohexadecanoyl-[acp] + NADPH + H+ (R04543, EC 1.1.1.100, 2.3.1.-). Catalysed by 3-oxoacyl-[acyl-carrier protein] reductase: MBRA_02430, fabG4, MBRA_20110, MBRA_23420, MBRA_23570, fabG2, MBRA_31600, fabG_5, MBRA_57450, MBRA_57500; fatty acid synthase, bacteria type: fas.
Step 27: (3R)-3-Hydroxypalmitoyl-[acyl-carrier protein] <=> trans-Hexadec-2-enoyl-[acp]. (3R)-3-Hydroxypalmitoyl-[acyl-carrier protein] <=> trans-Hexadec-2-enoyl-[acp] + H2O (R04544, EC 2.3.1.-). Catalysed by fatty acid synthase, bacteria type: fas.
Step 28: trans-Hexadec-2-enoyl-[acp] <=> Hexadecanoyl-[acp]. Hexadecanoyl-[acp] + NAD+ <=> trans-Hexadec-2-enoyl-[acp] + NADH + H+ (R04969, EC 1.3.1.9, 2.3.1.-). Catalysed by enoyl-[acyl-carrier protein] reductase II: MBRA_50490; fatty acid synthase, bacteria type: fas.

Reaction sequence 2 (genes listed for only part of it):
Step 1: Palmitoyl-CoA <=> trans-Hexadec-2-enoyl-CoA. Palmitoyl-CoA + FAD <=> trans-Hexadec-2-enoyl-CoA + FADH2 (R01279, EC 1.3.3.6, 1.3.8.7, 1.3.8.8). Catalysed by acyl-CoA oxidase: MBRA_34810; acyl-CoA dehydrogenase: fadE23 (MBRA_01220), MBRA_01560, fadE2 (MBRA_14150), fadE1 (MBRA_14460), MBRA_17500, MBRA_17650, MBRA_23560, MBRA_23610, fadE13 (MBRA_25670), MBRA_27810, MBRA_38460, acd_2 (MBRA_45900), MBRA_49620, MBRA_54550, MBRA_57770; long-chain-acyl-CoA dehydrogenase: MBRA_10890, fadE20 (MBRA_45430), MBRA_50270.
Step 2: trans-Hexadec-2-enoyl-CoA <=> (S)-3-Hydroxyhexadecanoyl-CoA. (S)-3-Hydroxyhexadecanoyl-CoA <=> trans-Hexadec-2-enoyl-CoA + H2O (R04738, EC 4.2.1.17). Catalysed by enoyl-CoA hydratase: echA8 (MBRA_26990), echA14 (MBRA_33210), echA12 (MBRA_42420), echA17 (MBRA_49030); 3-hydroxyacyl-CoA dehydrogenase / enoyl-CoA hydratase / 3-hydroxybutyryl-CoA epimerase: fadB (MBRA_24210).
Step 3: (S)-3-Hydroxyhexadecanoyl-CoA <=> 3-Oxopalmitoyl-CoA. (S)-3-Hydroxyhexadecanoyl-CoA + NAD+ <=> 3-Oxopalmitoyl-CoA + NADH + H+ (R04737, EC 1.1.1.35). Catalysed by 3-hydroxyacyl-CoA dehydrogenase / enoyl-CoA hydratase / 3-hydroxybutyryl-CoA epimerase: fadB.
Step 4: 3-Oxopalmitoyl-CoA <=> Tetradecanoyl-CoA + Acetyl-CoA. Tetradecanoyl-CoA + Acetyl-CoA <=> CoA + 3-Oxopalmitoyl-CoA (R03991, EC 2.3.1.16). Catalysed by acetyl-CoA acyltransferase: atoB_1 (MBRA_22930), MBRA_23600, MBRA_27900, MBRA_46240, ltp1 (MBRA_46260).
Step 5: Tetradecanoyl-CoA <=> trans-Tetradec-2-enoyl-CoA. Tetradecanoyl-CoA + FAD <=> trans-Tetradec-2-enoyl-CoA + FADH2 (R03990, EC 1.3.3.6, 1.3.8.7, 1.3.8.8). Catalysed by acyl-CoA oxidase: MBRA_34810; acyl-CoA dehydrogenase: fadE23, MBRA_01560, fadE2, fadE1, MBRA_17500, MBRA_17650, MBRA_23560, MBRA_23610, fadE13, MBRA_27810, MBRA_38460, acd_2, MBRA_49620, MBRA_54550, MBRA_57770; long-chain-acyl-CoA dehydrogenase: MBRA_10890, fadE20, MBRA_50270.
Step 6: trans-Tetradec-2-enoyl-CoA <=> (S)-3-Hydroxytetradecanoyl-CoA. (S)-3-Hydroxytetradecanoyl-CoA <=> trans-Tetradec-2-enoyl-CoA + H2O (R04740, EC 4.2.1.17). Catalysed by enoyl-CoA hydratase: echA8, echA14, echA12, echA17; 3-hydroxyacyl-CoA dehydrogenase / enoyl-CoA hydratase / 3-hydroxybutyryl-CoA epimerase: fadB.
Step 7: (S)-3-Hydroxytetradecanoyl-CoA <=> 3-Oxotetradecanoyl-CoA. (S)-3-Hydroxytetradecanoyl-CoA + NAD+ <=> 3-Oxotetradecanoyl-CoA + NADH (R04739, EC 1.1.1.35). Catalysed by 3-hydroxyacyl-CoA dehydrogenase / enoyl-CoA hydratase / 3-hydroxybutyryl-CoA epimerase: fadB.
Step 8: 3-Oxotetradecanoyl-CoA <=> Lauroyl-CoA + Acetyl-CoA. Lauroyl-CoA + Acetyl-CoA <=> CoA + 3-Oxotetradecanoyl-CoA (R03858, EC 2.3.1.16). Catalysed by acetyl-CoA acyltransferase: atoB_1, MBRA_23600, MBRA_27900, MBRA_46240, ltp1.
Step 9: Lauroyl-CoA <=> 2-trans-Dodecenoyl-CoA. Lauroyl-CoA + FAD <=> 2-trans-Dodecenoyl-CoA + FADH2 (R03857, EC 1.3.3.6, 1.3.8.7, 1.3.8.8). Catalysed by acyl-CoA oxidase: MBRA_34810; acyl-CoA dehydrogenase: fadE23, MBRA_01560, fadE2, fadE1, MBRA_17500, MBRA_17650, MBRA_23560, MBRA_23610, fadE13, MBRA_27810, MBRA_38460, acd_2, MBRA_49620, MBRA_54550, MBRA_57770; long-chain-acyl-CoA dehydrogenase: MBRA_10890, fadE20, MBRA_50270.
Step 10: 2-trans-Dodecenoyl-CoA <=> (S)-3-Hydroxydodecanoyl-CoA. (S)-3-Hydroxydodecanoyl-CoA <=> 2-trans-Dodecenoyl-CoA + H2O (R04170, EC 4.2.1.17). Catalysed by enoyl-CoA hydratase: echA8, echA14, echA12, echA17; 3-hydroxyacyl-CoA dehydrogenase / enoyl-CoA hydratase / 3-hydroxybutyryl-CoA epimerase: fadB.
Step 11: (S)-3-Hydroxydodecanoyl-CoA <=> 3-Oxododecanoyl-CoA. (S)-3-Hydroxydodecanoyl-CoA + NAD+ <=> 3-Oxododecanoyl-CoA + NADH + H+ (R04741, EC 1.1.1.35). Catalysed by 3-hydroxyacyl-CoA dehydrogenase / enoyl-CoA hydratase / 3-hydroxybutyryl-CoA epimerase: fadB.
Step 12: 3-Oxododecanoyl-CoA <=> Decanoyl-CoA + Acetyl-CoA. Decanoyl-CoA + Acetyl-CoA <=> CoA + 3-Oxododecanoyl-CoA (R04742, EC 2.3.1.16). Catalysed by acetyl-CoA acyltransferase: atoB_1, MBRA_23600, MBRA_27900, MBRA_46240, ltp1.
Step 13: Decanoyl-CoA <=> trans-Dec-2-enoyl-CoA. Decanoyl-CoA + FAD <=> trans-Dec-2-enoyl-CoA + FADH2 (R04754, EC 1.3.3.6, 1.3.8.7, 1.3.8.8). Catalysed by acyl-CoA oxidase: MBRA_34810; acyl-CoA dehydrogenase: fadE23, MBRA_01560, fadE2, fadE1, MBRA_17500, MBRA_17650, MBRA_23560, MBRA_23610, fadE13, MBRA_27810, MBRA_38460, acd_2, MBRA_49620, MBRA_54550, MBRA_57770; long-chain-acyl-CoA dehydrogenase: MBRA_10890, fadE20, MBRA_50270.
Step 14: trans-Dec-2-enoyl-CoA <=> (S)-Hydroxydecanoyl-CoA. (S)-Hydroxydecanoyl-CoA <=> trans-Dec-2-enoyl-CoA + H2O (R04744, EC 4.2.1.17). Catalysed by enoyl-CoA hydratase: echA8, echA14, echA12, echA17; 3-hydroxyacyl-CoA dehydrogenase / enoyl-CoA hydratase / 3-hydroxybutyryl-CoA epimerase: fadB.
Step 15: (S)-Hydroxydecanoyl-CoA <=> 3-Oxodecanoyl-CoA. Reaction R04743. No gene is listed for this step.
Step 16: 3-Oxodecanoyl-CoA <=> Octanoyl-CoA + Acetyl-CoA. Octanoyl-CoA + Acetyl-CoA <=> CoA + 3-Oxodecanoyl-CoA (R03778, EC 2.3.1.16). Catalysed by acetyl-CoA acyltransferase: atoB_1, MBRA_23600, MBRA_27900, MBRA_46240, ltp1.
Step 17: Octanoyl-CoA <=> trans-Oct-2-enoyl-CoA. Octanoyl-CoA + FAD <=> trans-Oct-2-enoyl-CoA + FADH2 (R03777, EC 1.3.3.6, 1.3.8.7, 1.3.8.8). Catalysed by acyl-CoA oxidase: MBRA_34810; acyl-CoA dehydrogenase: fadE23, MBRA_01560, fadE2, fadE1, MBRA_17500, MBRA_17650, MBRA_23560, MBRA_23610, fadE13, MBRA_27810, MBRA_38460, acd_2, MBRA_49620, MBRA_54550, MBRA_57770; long-chain-acyl-CoA dehydrogenase: MBRA_10890, fadE20, MBRA_50270.
Step 18: trans-Oct-2-enoyl-CoA <=> (S)-3-Hydroxyoctanoyl-CoA. (S)-3-Hydroxyoctanoyl-CoA <=> trans-Oct-2-enoyl-CoA + H2O (R04746, EC 4.2.1.17). Catalysed by enoyl-CoA hydratase: echA8, echA14, echA12, echA17; 3-hydroxyacyl-CoA dehydrogenase / enoyl-CoA hydratase / 3-hydroxybutyryl-CoA epimerase: fadB.
Step 19: (S)-3-Hydroxyoctanoyl-CoA <=> 3-Oxooctanoyl-CoA. (S)-3-Hydroxyoctanoyl-CoA + NAD+ <=> 3-Oxooctanoyl-CoA + NADH + H+ (R04745, EC 1.1.1.35). Catalysed by 3-hydroxyacyl-CoA dehydrogenase / enoyl-CoA hydratase / 3-hydroxybutyryl-CoA epimerase: fadB.
Step 20: 3-Oxooctanoyl-CoA <=> Hexanoyl-CoA + Acetyl-CoA. Hexanoyl-CoA + Acetyl-CoA <=> CoA + 3-Oxooctanoyl-CoA (R04747, EC 2.3.1.16). Catalysed by acetyl-CoA acyltransferase: atoB_1, MBRA_23600, MBRA_27900, MBRA_46240, ltp1.
Step 21: Hexanoyl-CoA <=> trans-Hex-2-enoyl-CoA. Hexanoyl-CoA + FAD <=> trans-Hex-2-enoyl-CoA + FADH2 (R04751, EC 1.3.3.6, 1.3.8.7, 1.3.8.8). Catalysed by acyl-CoA oxidase: MBRA_34810; acyl-CoA dehydrogenase: fadE23, MBRA_01560, fadE2, fadE1, MBRA_17500, MBRA_17650, MBRA_23560, MBRA_23610, fadE13, MBRA_27810, MBRA_38460, acd_2, MBRA_49620, MBRA_54550, MBRA_57770; long-chain-acyl-CoA dehydrogenase: MBRA_10890, fadE20, MBRA_50270.
Step 22: trans-Hex-2-enoyl-CoA <=> (S)-Hydroxyhexanoyl-CoA. (S)-Hydroxyhexanoyl-CoA <=> trans-Hex-2-enoyl-CoA + H2O (R04749, EC 4.2.1.17). Catalysed by enoyl-CoA hydratase: echA8, echA14, echA12, echA17; 3-hydroxyacyl-CoA dehydrogenase / enoyl-CoA hydratase / 3-hydroxybutyryl-CoA epimerase: fadB.
Step 23: (S)-Hydroxyhexanoyl-CoA <=> 3-Oxohexanoyl-CoA. (S)-Hydroxyhexanoyl-CoA + NAD+ <=> 3-Oxohexanoyl-CoA + NADH + H+ (R04748, EC 1.1.1.35). Catalysed by 3-hydroxyacyl-CoA dehydrogenase / enoyl-CoA hydratase / 3-hydroxybutyryl-CoA epimerase: fadB.
Step 24: 3-Oxohexanoyl-CoA <=> Butanoyl-CoA + Acetyl-CoA. Acetyl-CoA + Butanoyl-CoA <=> CoA + 3-Oxohexanoyl-CoA (R01177, EC 2.3.1.16, 2.3.1.9). Catalysed by acetyl-CoA C-acetyltransferase: fadA2 (MBRA_12290), MBRA_20130, MBRA_20270, ltp3 (MBRA_20500), MBRA_21740, atoB_1, fadA (MBRA_24200), MBRA_24940, MBRA_24950, MBRA_25530, fadA3 (MBRA_27020), fadA4 (MBRA_31070), MBRA_31440, MBRA_31730, MBRA_39200, atoB_2 (MBRA_51020), MBRA_56700, atoB_3 (MBRA_57600), MBRA_57730, MBRA_57960; acetyl-CoA acyltransferase: atoB_1, MBRA_23600, MBRA_27900, MBRA_46240, ltp1.
Step 25: Butanoyl-CoA <=> Crotonoyl-CoA. Butanoyl-CoA + FAD <=> FADH2 + Crotonoyl-CoA (R01175, EC 1.3.3.6, 1.3.8.7). Catalysed by acyl-CoA oxidase: MBRA_34810; acyl-CoA dehydrogenase: fadE23, MBRA_01560, fadE2, fadE1, MBRA_17500, MBRA_17650, MBRA_23560, MBRA_23610, fadE13, MBRA_27810, MBRA_38460, acd_2, MBRA_49620, MBRA_54550, MBRA_57770.
Step 26: Crotonoyl-CoA <=> (S)-3-Hydroxybutanoyl-CoA. (S)-3-Hydroxybutanoyl-CoA <=> Crotonoyl-CoA + H2O (R03026, EC 4.2.1.17). Catalysed by enoyl-CoA hydratase: echA8, echA14, echA12, echA17; 3-hydroxyacyl-CoA dehydrogenase / enoyl-CoA hydratase / 3-hydroxybutyryl-CoA epimerase: fadB.
Step 27: (S)-3-Hydroxybutanoyl-CoA <=> Acetoacetyl-CoA. (S)-3-Hydroxybutanoyl-CoA + NAD+ <=> Acetoacetyl-CoA + NADH + H+ (R01975, EC 1.1.1.35). Catalysed by 3-hydroxyacyl-CoA dehydrogenase / enoyl-CoA hydratase / 3-hydroxybutyryl-CoA epimerase: fadB.
Step 28: Acetoacetyl-CoA <=> Acetyl-CoA. 2 Acetyl-CoA <=> CoA + Acetoacetyl-CoA (R00238, EC 2.3.1.16, 2.3.1.9). Catalysed by acetyl-CoA C-acetyltransferase: fadA2, MBRA_20130, MBRA_20270, ltp3, MBRA_21740, atoB_1, fadA, MBRA_24940, MBRA_24950, MBRA_25530, fadA3, fadA4, MBRA_31440, MBRA_31730, MBRA_39200, atoB_2, MBRA_56700, atoB_3, MBRA_57730, MBRA_57960; acetyl-CoA acyltransferase: atoB_1, MBRA_23600, MBRA_27900, MBRA_46240, ltp1.

Reaction sequence 3:
Step 1: Acetyl-CoA <=> Malonyl-CoA. ATP + Acetyl-CoA + HCO3- <=> ADP + Orthophosphate + Malonyl-CoA (R00742, EC 6.4.1.2). Catalysed by acetyl-CoA carboxylase biotin carboxyl carrier protein: MBRA_03000; acetyl-CoA/propionyl-CoA/long-chain acyl-CoA carboxylase, biotin carboxylase, biotin carboxyl carrier protein: accA3 (MBRA_03960); acetyl-CoA/propionyl-CoA carboxylase carboxyl transferase subunit: accD6 (MBRA_35600).
Step 2: Malonyl-CoA + Acyl-carrier protein <=> Malonyl-[acyl-carrier protein]. Malonyl-CoA + Acyl-carrier protein <=> CoA + Malonyl-[acyl-carrier protein] (R01626, EC 2.3.1.39, 2.3.1.-). Catalysed by [acyl-carrier-protein] S-malonyltransferase: fabD2 (MBRA_06820), fabD (MBRA_35640); fatty acid synthase, bacteria type: fas.
Step 3: Long-chain acyl-CoA + Malonyl-[acyl-carrier protein] => Long-chain 3-oxoacyl-[acyl-carrier protein]. Long-chain acyl-CoA + Malonyl-[acyl-carrier protein] <=> Long-chain 3-oxoacyl-[acyl-carrier protein] + CoA + CO2 (R13257, EC 2.3.1.301). Catalysed by mycobacterial beta-ketoacyl-[acyl-carrier protein] synthase III: fabH (MBRA_09820).
Step 4: From the product of step 2: Long-chain acyl-[acyl-carrier protein] + Malonyl-[acyl-carrier protein] => Long-chain 3-oxoacyl-[acyl-carrier protein]. Long-chain acyl-[acyl-carrier protein] + Malonyl-[acyl-carrier protein] <=> Long-chain 3-oxoacyl-[acyl-carrier protein] + CO2 + Acyl-carrier protein (R13258, EC 2.3.1.293). Catalysed by meromycolic acid 3-oxoacyl-[acyl-carrier protein] synthase I: kasA (MBRA_35620).
Step 5: Long-chain 3-oxoacyl-[acyl-carrier protein] => Long-chain (3R)-3-hydroxyacyl-[acyl-carrier protein]. Long-chain (3R)-3-hydroxyacyl-[acyl-carrier protein] + NADP+ <=> Long-chain 3-oxoacyl-[acyl-carrier protein] + NADPH + H+ (R13259, EC 1.1.1.-). Catalysed by meromycolic acid 3-oxoacyl-[acyl-carrier protein] reductase: fabG_4 (MBRA_42310).
Step 6: Long-chain (3R)-3-hydroxyacyl-[acyl-carrier protein] => Long-chain trans-2-enoyl-[acyl-carrier protein]. Long-chain (3R)-3-hydroxyacyl-[acyl-carrier protein] <=> Long-chain trans-2-enoyl-[acyl-carrier protein] + H2O (R13260, EC 4.2.1.-). Catalysed by meromycolic acid (3R)-3-hydroxyacyl-[acyl-carrier protein] dehydratase HadA: MBRA_07000; meromycolic acid (3R)-3-hydroxyacyl-[acyl-carrier protein] dehydratase HadB: hadB (MBRA_06990); meromycolic acid (3R)-3-hydroxyacyl-[acyl-carrier protein] dehydratase HadAB: MBRA_15370.
Step 7: Long-chain trans-2-enoyl-[acyl-carrier protein] => Long-chain acyl-[acyl-carrier protein]. Long-chain acyl-[acyl-carrier protein] + NAD+ <=> Long-chain trans-2-enoyl-[acyl-carrier protein] + NADH + H+ (R13261, EC 1.3.1.118). Catalysed by meromycolic acid enoyl-[acyl-carrier protein] reductase: MBRA_42300.
Step 8: From the product of step 2: Very-long-chain acyl-[acyl-carrier protein] + Malonyl-[acyl-carrier protein] => Very-long-chain 3-oxoacyl-[acyl-carrier protein]. Very-long-chain acyl-[acyl-carrier protein] + Malonyl-[acyl-carrier protein] <=> Very-long-chain 3-oxoacyl-[acyl-carrier protein] + CO2 + Acyl-carrier protein (R13262, EC 2.3.1.293). Catalysed by meromycolic acid 3-oxoacyl-[acyl-carrier protein] synthase I: kasA.
Step 9: Very-long-chain 3-oxoacyl-[acyl-carrier protein] => Very-long-chain (3R)-3-hydroxyacyl-[acyl-carrier protein]. Very-long-chain (3R)-3-hydroxyacyl-[acyl-carrier protein] + NADP+ <=> Very-long-chain 3-oxoacyl-[acyl-carrier protein] + NADPH + H+ (R13263, EC 1.1.1.-). Catalysed by meromycolic acid 3-oxoacyl-[acyl-carrier protein] reductase: fabG_4.
Step 10: Very-long-chain (3R)-3-hydroxyacyl-[acyl-carrier protein] => Very-long-chain trans-2-enoyl-[acyl-carrier protein]. Very-long-chain (3R)-3-hydroxyacyl-[acyl-carrier protein] <=> Very-long-chain trans-2-enoyl-[acyl-carrier protein] + H2O (R13264, EC 4.2.1.-). Catalysed by meromycolic acid (3R)-3-hydroxyacyl-[acyl-carrier protein] dehydratase HadA: MBRA_07000; meromycolic acid (3R)-3-hydroxyacyl-[acyl-carrier protein] dehydratase HadB: hadB; meromycolic acid (3R)-3-hydroxyacyl-[acyl-carrier protein] dehydratase HadAB: MBRA_15370.
Step 11: Very-long-chain trans-2-enoyl-[acyl-carrier protein] => Very-long-chain acyl-[acyl-carrier protein]. Very-long-chain acyl-[acyl-carrier protein] + NAD+ <=> Very-long-chain trans-2-enoyl-[acyl-carrier protein] + NADH + H+ (R13265, EC 1.3.1.118). Catalysed by meromycolic acid enoyl-[acyl-carrier protein] reductase: MBRA_42300.
Step 12: From the product of step 2: Ultra-long-chain mono-unsaturated acyl-[acyl-carrier protein] + Malonyl-[acyl-carrier protein] <=> Ultra-long-chain mono-unsaturated 3-oxo-fatty acyl-[acyl-carrier protein]. Ultra-long-chain mono-unsaturated acyl-[acyl-carrier protein] + Malonyl-[acyl-carrier protein] <=> Ultra-long-chain mono-unsaturated 3-oxo-fatty acyl-[acyl-carrier protein] + CO2 + Acyl-carrier protein (R13266, EC 2.3.1.293). Catalysed by meromycolic acid 3-oxoacyl-[acyl-carrier protein] synthase I: kasA.
Step 13: Ultra-long-chain mono-unsaturated 3-oxo-fatty acyl-[acyl-carrier protein] <=> Ultra-long-chain mono-unsaturated (3R)-3-hydroxyacyl-[acyl-carrier protein]. Ultra-long-chain mono-unsaturated (3R)-3-hydroxyacyl-[acyl-carrier protein] + NADP+ <=> Ultra-long-chain mono-unsaturated 3-oxo-fatty acyl-[acyl-carrier protein] + NADPH + H+ (R13267, EC 1.1.1.-). Catalysed by meromycolic acid 3-oxoacyl-[acyl-carrier protein] reductase: fabG_4.
Step 14: Ultra-long-chain mono-unsaturated (3R)-3-hydroxyacyl-[acyl-carrier protein] <=> Ultra-long-chain mono-unsaturated trans-2-enoyl-[acyl-carrier protein]. Ultra-long-chain mono-unsaturated (3R)-3-hydroxyacyl-[acyl-carrier protein] <=> Ultra-long-chain mono-unsaturated trans-2-enoyl-[acyl-carrier protein] + H2O (R13268, EC 4.2.1.-). Catalysed by meromycolic acid (3R)-3-hydroxyacyl-[acyl-carrier protein] dehydratase HadA: MBRA_07000; meromycolic acid (3R)-3-hydroxyacyl-[acyl-carrier protein] dehydratase HadB: hadB; meromycolic acid (3R)-3-hydroxyacyl-[acyl-carrier protein] dehydratase HadAB: MBRA_15370.
Step 15: Ultra-long-chain mono-unsaturated trans-2-enoyl-[acyl-carrier protein] <=> Ultra-long-chain mono-unsaturated acyl-[acyl-carrier protein]. Ultra-long-chain mono-unsaturated acyl-[acyl-carrier protein] + NAD+ <=> Ultra-long-chain mono-unsaturated trans-2-enoyl-[acyl-carrier protein] + NADH + H+ (R13269, EC 1.3.1.118). Catalysed by meromycolic acid enoyl-[acyl-carrier protein] reductase: MBRA_42300.
Step 16: From the product of step 2: Ultra-long-chain di-unsaturated acyl-[acyl-carrier protein] + Malonyl-[acyl-carrier protein] <=> Ultra-long-chain di-unsaturated 3-oxo-fatty acyl-[acyl-carrier protein]. Ultra-long-chain di-unsaturated acyl-[acyl-carrier protein] + Malonyl-[acyl-carrier protein] <=> Ultra-long-chain di-unsaturated 3-oxo-fatty acyl-[acyl-carrier protein] + CO2 + Acyl-carrier protein (R13270, EC 2.3.1.294). Catalysed by meromycolic acid 3-oxoacyl-[acyl-carrier protein] synthase II: MBRA_10910, kasB (MBRA_35610).
Step 17: Ultra-long-chain di-unsaturated 3-oxo-fatty acyl-[acyl-carrier protein] <=> Ultra-long-chain di-unsaturated (3R)-3-hydroxyacyl-[acyl-carrier protein]. Ultra-long-chain di-unsaturated (3R)-3-hydroxyacyl-[acyl-carrier protein] + NADP+ <=> Ultra-long-chain di-unsaturated 3-oxo-fatty acyl-[acyl-carrier protein] + NADPH + H+ (R13271, EC 1.1.1.-). Catalysed by meromycolic acid 3-oxoacyl-[acyl-carrier protein] reductase: fabG_4.
Step 18: Ultra-long-chain di-unsaturated (3R)-3-hydroxyacyl-[acyl-carrier protein] <=> Ultra-long-chain di-unsaturated trans-2-enoyl-[acyl-carrier protein]. Ultra-long-chain di-unsaturated (3R)-3-hydroxyacyl-[acyl-carrier protein] <=> Ultra-long-chain di-unsaturated trans-2-enoyl-[acyl-carrier protein] + H2O (R13272, EC 4.2.1.-). Catalysed by meromycolic acid (3R)-3-hydroxyacyl-[acyl-carrier protein] dehydratase HadB: hadB; meromycolic acid (3R)-3-hydroxyacyl-[acyl-carrier protein] dehydratase HadC: MBRA_06980; meromycolic acid (3R)-3-hydroxyacyl-[acyl-carrier protein] dehydratase HadD: MBRA_08580.
Step 19: Ultra-long-chain di-unsaturated trans-2-enoyl-[acyl-carrier protein] <=> Ultra-long-chain di-unsaturated acyl-[acyl-carrier protein]. Ultra-long-chain di-unsaturated acyl-[acyl-carrier protein] + NAD+ <=> Ultra-long-chain di-unsaturated trans-2-enoyl-[acyl-carrier protein] + NADH + H+ (R13273, EC 1.3.1.118). Catalysed by meromycolic acid enoyl-[acyl-carrier protein] reductase: MBRA_42300.

Reaction sequence 4:
Step 1: Acetyl-CoA + Oxaloacetate <=> Citrate. Citrate + CoA <=> Acetyl-CoA + H2O + Oxaloacetate (R00351, EC 2.3.3.1, 2.3.3.5). Catalysed by citrate synthase: citA (MBRA_24580), gltA2 (MBRA_24600), gltA1 (MBRA_27790).
Step 2: Citrate <=> Isocitrate. Citrate <=> cis-Aconitate + H2O (R01325, EC 4.2.1.3). Catalysed by aconitate hydratase: acn (MBRA_42380), MBRA_43060. Then: Isocitrate <=> cis-Aconitate + H2O (R01900, EC 4.2.1.3). Catalysed by aconitate hydratase: acn, MBRA_43060. Alternatively: Citrate <=> Isocitrate (R01324, EC 4.2.1.3). Catalysed by aconitate hydratase: acn, MBRA_43060.
Step 3: Isocitrate <=> 2-Oxoglutarate. Isocitrate + NADP+ <=> Oxalosuccinate + NADPH + H+ (R01899, EC 1.1.1.42). Catalysed by isocitrate dehydrogenase: icd (MBRA_04630), icd2_1 (MBRA_04640), icd2_2 (MBRA_25070). Then: Oxalosuccinate <=> 2-Oxoglutarate + CO2 (R00268, EC 1.1.1.42). Catalysed by isocitrate dehydrogenase: icd, icd2_1, icd2_2. Alternatively: Isocitrate + NADP+ <=> 2-Oxoglutarate + CO2 + NADPH + H+ (R00267, EC 1.1.1.42). Catalysed by isocitrate dehydrogenase: icd, icd2_1, icd2_2.
Step 4: 2-Oxoglutarate + Enzyme N6-(lipoyl)lysine => [Dihydrolipoyllysine-residue succinyltransferase] S-succinyldihydrolipoyllysine. 2-Oxoglutarate + Thiamin diphosphate <=> 3-Carboxy-1-hydroxypropyl-ThPP + CO2 (R00621, EC 1.2.4.2). Catalysed by multifunctional 2-oxoglutarate metabolism enzyme: kgd (MBRA_30290). Then: 3-Carboxy-1-hydroxypropyl-ThPP + Enzyme N6-(lipoyl)lysine <=> [Dihydrolipoyllysine-residue succinyltransferase] S-succinyldihydrolipoyllysine + Thiamin diphosphate (R03316, EC 1.2.4.2). Catalysed by multifunctional 2-oxoglutarate metabolism enzyme: kgd. Alternatively: 2-Oxoglutarate + Enzyme N6-(lipoyl)lysine <=> [Dihydrolipoyllysine-residue succinyltransferase] S-succinyldihydrolipoyllysine + CO2 (R01700, EC 1.2.4.2). Catalysed by multifunctional 2-oxoglutarate metabolism enzyme: kgd.

Name of this pathway: Metabolic pathways - Mycobacterium branderi
KEGG pathway mbrd01100
Class: Pathway map
